AGORA2 Clostridioides difficile 050 P50 2011: genome-scale metabolic model of Clostridioides difficile 050 P50 2011 (version 2.01)
AGORA2 reconstructs the metabolism of human-associated microbes: drafts from KBase/ModelSEED refined with the DEMETER pipeline (Heinken et al. 2023, PMID 36658342).

The model has 1751 reactions, 1649 metabolites and 1382 genes. Metabolites by compartment: cytosol 1460, extracellular space 189.

Subsystems (reactions, genes):
- Exchange/demand reaction: 206, 120
- Transport, extracellular: 202, 226
- Glycerophospholipid metabolism: 176, 53
- Fatty acid synthesis: 109, 8
- Cell wall biosynthesis: 62, 39
- Nucleotide interconversion: 57, 45
- Xenobiotics metabolism: 43, 38
- Glycolysis/gluconeogenesis: 40, 73
- Valine, leucine, and isoleucine metabolism: 33, 18
- Folate metabolism: 30, 35
- Vitamin B12 metabolism: 30, 21
- Arginine and proline metabolism: 28, 57
- Pyruvate metabolism: 25, 44
- Methionine and cysteine metabolism: 25, 37
- NAD metabolism: 21, 25
- Phenylalanine metabolism: 21, 32
- Ubiquinone and other terpenoid-quinone biosynthesis: 18, 1
- Citric acid cycle: 18, 18
- Peptide metabolism: 18, 7
- Glycine, serine, alanine, and threonine metabolism: 18, 35
- Reactions with no subsystem: 18, 19
- Pyrimidine catabolism: 18, 25
- Fructose and mannose metabolism: 17, 34
- Pentose phosphate pathway: 17, 34
- Butanoate metabolism: 16, 26
- Flavonoid, isoflavonoid, and polyphenol metabolism: 16, 15
- Purine catabolism: 15, 26
- Histidine metabolism: 15, 19
- Terpenoid backbone biosynthesis: 15, 14
- Propanoate metabolism: 14, 16
- Pentose and glucuronate interconversions: 14, 23
- Aminosugar metabolism: 14, 23
- Starch and sucrose metabolism: 14, 34
- Glyoxylate and dicarboxylate metabolism: 14, 18
- Lysine metabolism: 13, 29
- Tyrosine metabolism: 13, 41
- Tryptophan metabolism: 13, 13
- Alanine and aspartate metabolism: 13, 26
- Vitamin B2 metabolism: 13, 20
- CoA synthesis: 12, 15
- Thiamine metabolism: 12, 23
- Miscellaneous: 12, 24
- Bile acid metabolism: 12, 37
- Fatty acid oxidation: 11, 14
- Purine synthesis: 11, 12
- Glutamate metabolism: 11, 15
- Pyrimidine synthesis: 11, 20
- Vitamin B6 metabolism: 10, 13
- Drug metabolism: 10, 6
- Glutathione metabolism: 10, 13
- Galactose metabolism: 9, 21
- Beta-alanine metabolism: 8, 16
- Urea cycle: 8, 13
- Sulfur metabolism: 8, 21
- Heme synthesis: 7, 4
- Plant polysaccharide degradation: 6, 12
- Sphingolipid metabolism: 6, 10
- Cholesterol metabolism: 6, 6
- Aminobenzoate degradation: 5, 4
- N-glycan degradation: 5, 8
- Benzoate degradation: 5, 4
- O-glycan degradation: 5, 7
- Stickland reaction: 5, 0
- Nucleotide salvage pathway: 4, 7
- Biotin metabolism: 4, 6
- Inositol phosphate metabolism: 4, 8
- Nitrogen metabolism: 4, 4
- Zeatin biosynthesis: 3, 4
- Methane metabolism: 3, 3
- Squalene and cholesterol synthesis: 3, 6
- Geraniol degradation: 3, 6
- Xylene degradation: 3, 2
- Chlorocyclohexane and chlorobenzene degradation: 2, 2
- Cyanoamino acid metabolism: 2, 4
- Tropane, piperidine and pyridine alkaloid biosynthesis: 2, 3
- Tetrahydrobiopterin metabolism: 2, 2
- Atrazine degradation: 2, 3
- Polyketide sugar unit biosynthesis: 2, 1
- Vitamin C metabolism: 2, 1
- Ascorbate and aldarate metabolism: 2, 2
- tRNA Charging: 2, 1
- Bile acid synthesis: 2, 9
- Biosynthesis of siderophore group nonribosomal peptides: 2, 5
- Taurine and hypotaurine metabolism: 2, 7
- Histone phosphorylation: 2, 4
- Limonene and pinene degradation: 2, 2
- Vitamin A metabolism: 2, 9
- Selenoamino acid metabolism: 2, 6
- ROS detoxification: 2, 5
- Others: 2, 4
- Phosphonate and phosphinate metabolism: 1, 1
- C5-branched dibasic acid metabolism: 1, 3
- Caffeine metabolism: 1, 1
- Toluene degradation: 1, 1
- Nucleotide sugar metabolism: 1, 2
- Nicotine degradation: 1, 1
- Alkaloid synthesis: 1, 1
- Lipopolysaccharide biosynthesis: 1, 2
- Primary amine metabolism: 1, 2
- Chloroalkane and chloroalkene degradation: 1, 1
- Naphthalene degradation: 1, 2
- Oxalate metabolism: 1, 2
- Oxidative phosphorylation: 1, 2
- Lipoate metabolism: 1, 3
- Isoquinoline alkaloid biosynthesis: 1, 2
- Carbon fixation in photosynthetic organisms: 1, 3
- Unassigned: 1, 3